One subsystem of AGORA2 Bacillus cereus BMG1 7, a genome-scale metabolic model of Bacillus cereus BMG1 7, version 2.01: 4 reactions and 5 genes.

- Acetyl-CoA + cortisol ⇌ CoA + Hydrocortisone acetate in the cytosol. Acetyl-CoA:cortisol O-acetyltransferase, encoded by WP_000476497.1.
- 25(S)-trihydroxycoprostanoyl-CoA + NAD+ ⇌ 3a,7a-Dihydroxy-5b-24-oxocholestanoyl-CoA + H+ + NADH in the cytosol. 3alpha,7alpha,24-trihydroxy-5beta-cholestanoyl-CoA oxidoreductase (NAD), encoded by WP_000486378.1 or IES_RS00750.
- H2O + cholesterol ester ⇌ R total 2 position + cholesterol + H+ in the cytosol. cholesterol ester acylhydrolase, encoded by IES_RS31765.
- Ergosterol + NADP+ ⇌ Ergosta-5,7,22,24,(28)-tetraen-3beta-ol + H+ + NADPH in the cytosol. ergosterol:NADP+ D24(241)-oxidoreductase, encoded by WP_000008040.1.

Subsystem: Steroid metabolism